Pyrimidine synthesis in Slackia exigua ATCC 700122
Subsystem of AGORA 1.03 Slackia exigua ATCC 700122, a genome-scale metabolic model of Slackia exigua ATCC 700122. It holds 11 reactions and 13 genes.

1. Carbamoyl-Phosphate Synthase (Glutamine-Hydrolysing), EC 6.3.5.5
   2 ATP + L-glutamine + Water + Bicarbonate → 2 ADP + Carbamoyl phosphate + L-glutamate(1-) + 2 proton + hydrogenphosphate  (cytosol)
   Genes: 649764.3.peg.163 or 649764.3.peg.164

2. aspartate carbamoyltransferase, EC 2.1.3.2
   L-aspartate(1-) + Carbamoyl phosphate → N-Carbamoyl-L-aspartate + proton + hydrogenphosphate  (cytosol)
   Genes: 649764.3.peg.253

3. Dihydroorotase, EC 3.5.2.3
   (S)-dihydroorotate + Water ⇌ N-Carbamoyl-L-aspartate + proton  (cytosol)
   Genes: 649764.3.peg.252

4. CTP Synthase (Glutamine), EC 6.3.4.2
   ATP + L-glutamine + Water + UTP → ADP + CTP + L-glutamate(1-) + 2 proton + hydrogenphosphate  (cytosol)
   Genes: 649764.3.peg.465

5. dihydoorotic acid dehydrogenase (quinone8)
   (S)-dihydroorotate + Ubiquinone-8 → Orotate + Ubiquinol-8  (cytosol)
   Genes: 649764.3.peg.250 or 649764.3.peg.251

6. Orotidine-5-phosphate pyrophosphate phosphoribosyltransferase
   Orotate + 5-Phospho-alpha-D-ribose 1-diphosphate → Orotidine 5-phosphate + Diphosphate  (cytosol)
   Genes: 649764.3.peg.45

7. Orotidine-5-Phosphate Decarboxylase, EC 4.1.1.23
   proton + Orotidine 5-phosphate → carbon dioxide + UMP  (cytosol)
   Genes: 649764.3.peg.249

8. dihydroorotic acid (menaquinone-8)
   (S)-dihydroorotate + Menaquinone 8 → Menaquinol 8 + Orotate  (cytosol)
   Genes: 649764.3.peg.250 or 649764.3.peg.251

9. thymidine kinase GTPThymidine
   GTP + Thymidine → dTMP + GDP + proton  (cytosol)

10. Uridine Kinase (ATP:Uridine), EC 2.7.1.213, 2.7.1.48
   ATP + Uridine → ADP + proton + UMP  (cytosol)

11. yUMP synthetase
   alpha-D-Ribose 5-phosphate + uracil ⇌ Water + Pseudouridine 5-phosphate  (cytosol)
   Genes: (g.2778.peg.1046 and g.2778.peg.1145) or unknown genes and g.2778.peg.289 and g.2778.peg.530)

Genes: 649764.3.peg.253, 649764.3.peg.163, 649764.3.peg.164, 649764.3.peg.465, 649764.3.peg.250, 649764.3.peg.251, 649764.3.peg.252, 649764.3.peg.249, 649764.3.peg.45, g.2778.peg.1046, g.2778.peg.1145, g.2778.peg.289, g.2778.peg.530